A KEGG organism pathway
Organism: Polynucleobacter sp. KF022 (Prokaryotes > Bacteria > Betaproteobacteria > Polynucleobacter)
Genes are placed on KEGG's reference pathway by orthology. The organism may not use every step.
Only part of this genome's gene assignments is listed here.

[Genes]
- ppiA (PKF022_07780): peptidyl-prolyl cis-trans isomerase A (cyclophilin A) [K03767; EC 5.2.1.8]

The pathway described above: Viral life cycle - HIV-1 - Polynucleobacter sp. KF022
KEGG pathway polk03250
Class: Genetic Information Processing > Information processing in viruses
